# Vitamin B6 metabolism - Limnohabitans sp. INBF002
KEGG pathway limi00750
Organism: Limnohabitans sp. INBF002 (Prokaryotes > Bacteria > Betaproteobacteria > Limnohabitans)
Genes are placed on KEGG's reference pathway by orthology. The organism may not use every step.
Only part of this genome's gene assignments is listed here.
Class: Metabolism > Metabolism of cofactors and vitamins

Pyridoxal phosphate biosynthesis, erythrose-4P => pyridoxal-P (module M00124, partly present)
1) D-Erythrose 4-phosphate <=> 4-Phospho-D-erythronate. Reaction R01825.
2) 4-Phospho-D-erythronate <=> 2-Oxo-3-hydroxy-4-phosphobutanoate. Reaction R04210.
3) 2-Oxo-3-hydroxy-4-phosphobutanoate <=> O-Phospho-4-hydroxy-L-threonine. O-Phospho-4-hydroxy-L-threonine + 2-Oxoglutarate <=> 2-Oxo-3-hydroxy-4-phosphobutanoate + L-Glutamate (R05085, EC 2.6.1.52). Catalysed by phosphoserine aminotransferase: serC (LINBF2_17610).
4) O-Phospho-4-hydroxy-L-threonine => 2-Amino-3-oxo-4-phosphonooxybutyrate. O-Phospho-4-hydroxy-L-threonine + NAD+ <=> 2-Amino-3-oxo-4-phosphonooxybutyrate + NADH + H+ (R05681, EC 1.1.1.262). Catalysed by 4-hydroxythreonine-4-phosphate dehydrogenase: pdxA (LINBF2_22140).
5) 2-Amino-3-oxo-4-phosphonooxybutyrate => 3-Amino-2-oxopropyl phosphate. 2-Amino-3-oxo-4-phosphonooxybutyrate <=> 3-Amino-2-oxopropyl phosphate + CO2 (R07406, EC 1.1.1.262). Catalysed by 4-hydroxythreonine-4-phosphate dehydrogenase: pdxA.
6) 3-Amino-2-oxopropyl phosphate => Pyridoxine phosphate. 3-Amino-2-oxopropyl phosphate + 1-Deoxy-D-xylulose 5-phosphate <=> Pyridoxine phosphate + Orthophosphate + 2 H2O (R05838, EC 2.6.99.2). Catalysed by pyridoxine 5-phosphate synthase: pdxJ (LINBF2_20090).
7) Pyridoxine phosphate => Pyridoxal phosphate. Pyridoxine phosphate + Oxygen <=> Hydrogen peroxide + Pyridoxal phosphate (R00278, EC 1.4.3.5). Catalysed by pyridoxamine 5'-phosphate oxidase: pdxH (LINBF2_07210).

Further reactions
* O-Phospho-4-hydroxy-L-threonine => 4-Hydroxy-L-threonine. O-Phospho-4-hydroxy-L-threonine + H2O <=> 4-Hydroxy-L-threonine + Orthophosphate (R05086, EC 4.2.3.1). Catalysed by threonine synthase: thrC (LINBF2_09520).
* Pyridoxine <=> Pyridoxal. Pyridoxine + Oxygen <=> Pyridoxal + Hydrogen peroxide (R01711, EC 1.4.3.5). Catalysed by pyridoxamine 5'-phosphate oxidase: pdxH.
* Pyridoxamine phosphate => Pyridoxal phosphate. Pyridoxamine phosphate + H2O + Oxygen <=> Pyridoxal phosphate + Ammonia + Hydrogen peroxide (R00277, EC 1.4.3.5). Catalysed by pyridoxamine 5'-phosphate oxidase: pdxH.
* Pyridoxamine <=> Pyridoxal. Pyridoxamine + H2O + Oxygen <=> Pyridoxal + Ammonia + Hydrogen peroxide (R01710, EC 1.4.3.5). Catalysed by pyridoxamine 5'-phosphate oxidase: pdxH.
